Arginine and proline metabolism in Streptococcus mutans UA159
Subsystem of 210007.7 (emmamglass/PATHGENN), a genome-scale metabolic model of Streptococcus mutans UA159. It holds 21 reactions and 25 genes.
The model file names no subsystems; reactions are grouped by the subsystem or pathway that their identifiers have in BiGG, VMH, KEGG or MetaCyc, so a group may be only a fragment of its pathway.
Gene identifiers with a prefix, such as nma:NMA1129, appear to be sequence matches in KEGG and can belong to other species.

reaction | equation | compartment | EC | gene rule | PMID
Creatinine iminohydrolase | Creatinine + H2O + H+ <=> N-Methylhydantoin + NH3 | cytosol | 3.5.4.1, 3.5.4.21 | nma:NMA1129 | -
AGMATINE-DEIMINASE-RXN | Agmatine + H2O => N-Carbamoylputrescine + NH3 | cytosol | 3.5.3.12 | smu:SMU_264 | -
4-Guanidinobutanamide amidohydrolase | 4-Guanidinobutanamide + H2O => 4-Guanidinobutanoate + NH3 | cytosol | 3.5.1.4 | fbt:D770_25305 or vei:Veis_0353 or smu:SMU_1218 or lagg:B0E33_10030 | -
L-erythro-4-Hydroxyglutamate:2-oxoglutarate aminotransferase | (2S,4R)-2-amino-4-hydroxypentanedioate + 2-Oxoglutarate <=> (2R)-2-hydroxy-4-oxopentanedioate + L-Glutamate | cytosol | 2.6.1.1, 2.6.1.23 | nbv:T478_0471 | -
ATP-L-glutamate 5-phosphotransferase | ATP + L-Glutamate <=> L-Glutamyl 5-phosphate + ADP | cytosol | 2.7.2.11 | smu:SMU_449 | -
Glutamate-5-Semialdehyde Dehydrogenase, Glyoxysome | NADPH + H+ + L-Glutamyl 5-phosphate => L-Glutamate5-semialdehyde + NADP + Phosphate | cytosol | 1.2.1.41 | smu:SMU_450 | -
2-N-acetyl-L-ornithine:L-glutamate N-acetyltransferase | N-Acetylornithine + L-Glutamate <=> Ornithine + N-Acetyl-L-glutamate | cytosol | 2.3.1.35 | smu:SMU_664 | -
L-Ornithine Ammonia-Lyase (Cyclizing; L-Proline-Forming) | Ornithine => L-Proline + NH3 | cytosol | 4.3.1.12 | car:cauri_1343 | -
Proline Racemase | L-Proline => D-Proline | cytosol | 5.1.1.4 | hdi:HDIA_0807 | -
5-Aminopentanoate:lipoate oxidoreductase (cyclizing) | 5-Aminopentanoate + (R)-Lipoic acid <=> Dihydrolipoate + D-Proline | cytosol | 1.21.4.1 | smu:SMU_527 | -
1-pyrroline-5-carboxylate reductase | NADP + L-Proline <=> 1-Pyrroline-5-carboxylate + NADPH + 2 H+ | cytosol | 1.5.1.2 | fpla:A4U99_07255 or smu:SMU_1974 | -
1-pyrroline-5-carboxylate reductase | NAD + L-Proline <=> NADH + 2 H+ + 1-Pyrroline-5-carboxylate | cytosol | 1.5.1.2 | fpla:A4U99_07255 or smu:SMU_1974 | -
Carbamoyl-phosphate:L-ornithine carbamoyltransferase | Ornithine + Carbamoylphosphate => Citrulline + Phosphate + H+ | cytosol | 2.1.3.3 | atm:ANT_18090 or smu:SMU_563 | -
ACETYLGLUTKIN-RXN | N-Acetyl-L-glutamate + ATP <=> n-acetylglutamyl-phosphate + ADP | cytosol | 2.7.2.8 | smu:SMU_665 | -
N-Acetyl-G-Glutamyl-Phosphate Reductase, Irreversible, Mitochondrial | NADPH + H+ + n-acetylglutamyl-phosphate <=> NADP + Phosphate + 2-Acetamido-5-oxopentanoate | cytosol | 1.2.1.38 | smu:SMU_663 | -
2-N-acetyl-L-ornithine:2-oxoglutarate 5-aminotransferase | 2-Oxoglutarate + N-Acetylornithine <=> 2-Acetamido-5-oxopentanoate + L-Glutamate | cytosol | 2.6.1.11 | bty:Btoyo_5013 or smu:SMU_666 | -
Amino-Acid N-Acetyltransferase | Acetyl-CoA + L-Glutamate => CoA + H+ + N-Acetyl-L-glutamate | cytosol | 2.3.1.1 | smu:SMU_664 or ccha:ELD05_03155 | -
HPROa | trans-4-Hydroxy-L-proline + NAD <=> 3-Hydroxy-L-1-pyrroline-5-carboxylate + NADH + 2 H+ | cytosol | 1.5.1.2 | fpla:A4U99_07255 or smu:SMU_1974 | -
L-hydroxyproline dehydrogenase (NADP) | NADP + trans-4-Hydroxy-L-proline <=> NADPH + 2 H+ + 3-Hydroxy-L-1-pyrroline-5-carboxylate | cytosol | 1.5.1.2 | fpla:A4U99_07255 or smu:SMU_1974 | -
Urea-1-carboxylate amidohydrolase | Allophanate + H2O + 3 H+ => 2 CO2 + 2 NH3 | cytosol | 3.5.1.54 | ndp:E2C04_14660 | -
Acetyl-Coa:Putrescine N-Acetyltransferase | Putrescine + Acetyl-CoA => N-Acetylputrescine + CoA + H+ | cytosol | 2.3.1.57 | hme:HFX_1972 or cle:Clole_3801 | -